Pantothenate and CoA biosynthesis in an organism or community that the file does not name
Subsystem of bin17.fa_assembly.RAST.mdl (vicru93/Community-scale-metabolic-modelling-in-AD), a genome-scale metabolic model of an organism or community that the file does not name. It holds 7 reactions and 12 genes.
The model file names no subsystems; reactions are grouped by the subsystem or pathway that their identifiers have in BiGG, VMH, KEGG or MetaCyc, so a group may be only a fragment of its pathway.

1. CoA:apo-[acyl-carrier-protein] pantetheinephosphotransferase, EC 2.7.8.-, 2.7.8.7
   CoA + apo-ACP ⇌ Adenosine 3-5-bisphosphate + ACP  (cytosol)
   Genes: bin17.fa_assembly.RAST.CDS.970 and bin17.fa_assembly.RAST.CDS.970_mRNA
   Rhea 12071; KEGG R01625; MetaNetX MNXR107095, MNXR95403

2. ATP:pantothenate 4'-phosphotransferase, EC 2.7.1.33
   ATP + PAN → ADP + H+ + 4-phosphopantothenate  (cytosol)
   Genes: bin17.fa_assembly.RAST.CDS.1030 and bin17.fa_assembly.RAST.CDS.1030_mRNA
   Rhea 16376, 16374; KEGG R03018; MetaNetX MNXR103050, MNXR139165

3. ATP:pantothenate 4'-phosphotransferase, EC 2.7.1.33, 2.7.1.34
   ATP + Pantetheine → ADP + H+ + Phosphopantetheine  (cytosol)
   Genes: bin17.fa_assembly.RAST.CDS.1030 and bin17.fa_assembly.RAST.CDS.1030_mRNA
   Rhea 22475; KEGG R02971; MetaNetX MNXR141971, MNXR138055

4. ATP:pantetheine-4'-phosphate adenylyltransferase, EC 2.7.7.3
   ATP + Phosphopantetheine → PPi + Dephospho-CoA  (cytosol)
   Genes: bin17.fa_assembly.RAST.CDS.87 and bin17.fa_assembly.RAST.CDS.87_mRNA
   Rhea 19804, 19802; KEGG R03035; MetaNetX MNXR141973, MNXR95892

5. ATP:dephospho-CoA 3'-phosphotransferase, EC 2.7.1.24
   ATP + Dephospho-CoA → ADP + CoA + H+  (cytosol)
   Genes: bin17.fa_assembly.RAST.CDS.1189 and bin17.fa_assembly.RAST.CDS.1189_mRNA
   Rhea 18246, 18248; KEGG R00130; MetaNetX MNXR97762

6. 2,3-Dihydroxy-3-methylbutanoate:NADP+ oxidoreductase (isomerizing), EC 1.1.1.86
   NADPH + H+ + ALCTT ⇌ NADP + 2,3-Dihydroxy-isovalerate  (cytosol)
   Genes: bin17.fa_assembly.RAST.CDS.1393 and bin17.fa_assembly.RAST.CDS.1428
   KEGG R03051; MetaNetX MNXR107913

7. 2,3-Dihydroxy-3-methylbutanoate hydro-lyase, EC 4.2.1.9
   2,3-Dihydroxy-isovalerate → H2O + 3-Methyl-2-oxobutanoate  (cytosol)
   Genes: bin17.fa_assembly.RAST.CDS.574 and bin17.fa_assembly.RAST.CDS.574_mRNA
   Rhea 20939, 24810; KEGG R01209; MetaNetX MNXR106867

Genes: bin17.fa_assembly.RAST.CDS.574, bin17.fa_assembly.RAST.CDS.574_mRNA, bin17.fa_assembly.RAST.CDS.1189, bin17.fa_assembly.RAST.CDS.1189_mRNA, bin17.fa_assembly.RAST.CDS.87, bin17.fa_assembly.RAST.CDS.87_mRNA, bin17.fa_assembly.RAST.CDS.970, bin17.fa_assembly.RAST.CDS.970_mRNA, bin17.fa_assembly.RAST.CDS.1030, bin17.fa_assembly.RAST.CDS.1030_mRNA, bin17.fa_assembly.RAST.CDS.1393, bin17.fa_assembly.RAST.CDS.1428